A KEGG organism pathway
Organism: Acinetobacter sp. DUT-2 (Prokaryotes > Bacteria > other Gammaproteobacteria > Acinetobacter)
Derived from the reference map by orthology, which does not show that the pathway is active here.

## Reaction sequence 1
1) L-Glutamate => N-Acetyl-L-glutamate. Acetyl-CoA + L-Glutamate <=> CoA + N-Acetyl-L-glutamate (R00259, EC 2.3.1.1). Catalysed by glutamate N-acetyltransferase / amino-acid N-acetyltransferase: argJ (A0J50_13980); amino-acid N-acetyltransferase: A0J50_17535.
2) N-Acetyl-L-glutamate => N-Acetyl-L-glutamate 5-phosphate. ATP + N-Acetyl-L-glutamate <=> ADP + N-Acetyl-L-glutamate 5-phosphate (R02649, EC 2.7.2.8). Catalysed by acetylglutamate kinase: A0J50_13080.
3) N-Acetyl-L-glutamate 5-phosphate => N-Acetyl-L-glutamate 5-semialdehyde. N-Acetyl-L-glutamate 5-semialdehyde + Orthophosphate + NADP+ <=> N-Acetyl-L-glutamate 5-phosphate + NADPH + H+ (R03443, EC 1.2.1.38). Catalysed by N-acetyl-gamma-glutamyl-phosphate reductase: A0J50_07640.
4) N-Acetyl-L-glutamate 5-semialdehyde => N-Acetylornithine. N-Acetylornithine + 2-Oxoglutarate <=> N-Acetyl-L-glutamate 5-semialdehyde + L-Glutamate (R02283, EC 2.6.1.11). Catalysed by acetylornithine/N-succinyldiaminopimelate aminotransferase: A0J50_07510.
5) N-Acetylornithine <=> L-Ornithine. N-Acetylornithine + L-Glutamate <=> L-Ornithine + N-Acetyl-L-glutamate (R02282, EC 2.3.1.35). Catalysed by glutamate N-acetyltransferase / amino-acid N-acetyltransferase: argJ.

## Reaction sequence 2
1) Carbamoyl phosphate + L-Ornithine => L-Citrulline. Carbamoyl phosphate + L-Ornithine <=> Orthophosphate + L-Citrulline (R01398, EC 2.1.3.3). Catalysed by ornithine carbamoyltransferase: A0J50_07265.
2) L-Citrulline + L-Aspartate => N-(L-Arginino)succinate. ATP + L-Citrulline + L-Aspartate <=> AMP + Diphosphate + N-(L-Arginino)succinate (R01954, EC 6.3.4.5). Catalysed by argininosuccinate synthase: A0J50_12110.
3) N-(L-Arginino)succinate => L-Arginine + Fumarate. N-(L-Arginino)succinate <=> Fumarate + L-Arginine (R01086, EC 4.3.2.1). Catalysed by argininosuccinate lyase: A0J50_16210.

## Reaction sequence 3 (genes listed for only part of it)
1) Ammonia => L-Glutamine. ATP + L-Glutamate + Ammonia <=> ADP + Orthophosphate + L-Glutamine (R00253, EC 6.3.1.2). Catalysed by glutamine synthetase: glnA (A0J50_05300).
2) L-Glutamine => Carbamoyl phosphate. 2 ATP + L-Glutamine + HCO3- + H2O <=> 2 ADP + Orthophosphate + L-Glutamate + Carbamoyl phosphate (R00575, EC 6.3.5.5). Catalysed by carbamoyl-phosphate synthase large subunit: carB (A0J50_03895); carbamoyl-phosphate synthase small subunit: A0J50_03900.
3) Carbamoyl phosphate => L-Citrulline. Reaction R01398 (A0J50_07265), as in step 1 of reaction sequence 2.
4) L-Citrulline => N-(L-Arginino)succinate. Reaction R01954 (A0J50_12110), as in step 2 of reaction sequence 2.
5) N-(L-Arginino)succinate => L-Arginine. Reaction R01086 (A0J50_16210), as in step 3 of reaction sequence 2.
6) L-Arginine => CO2 + Ammonia. Reaction R13308. No gene is listed for this step.

## Further reactions
L-Glutamate <=> Ammonia. L-Glutamate + NAD+ + H2O <=> 2-Oxoglutarate + Ammonia + NADH + H+ (R00243, EC 1.4.1.3). Catalysed by glutamate dehydrogenase (NAD(P)+): A0J50_01715.
L-Glutamate <=> Ammonia. L-Glutamate + NADP+ + H2O <=> 2-Oxoglutarate + Ammonia + NADPH + H+ (R00248, EC 1.4.1.3, 1.4.1.4). Catalysed by glutamate dehydrogenase (NAD(P)+): A0J50_01715; glutamate dehydrogenase (NADP+): A0J50_12305.
L-Glutamine => Ammonia. L-Glutamine + H2O <=> L-Glutamate + Ammonia (R00256, EC 3.5.1.2, 3.5.1.38, 6.3.5.5). Catalysed by glutaminase: A0J50_12640; carbamoyl-phosphate synthase large subunit: carB; carbamoyl-phosphate synthase small subunit: A0J50_03900; glutamin-(asparagin-)ase: A0J50_10115.
Urea => Ammonia + HCO3-. Urea + 2 H2O <=> HCO3- + 2 Ammonia (R13420, EC 3.5.1.5). Catalysed by urease subunit alpha: ureC (A0J50_12365); urease subunit beta: A0J50_12375; urease subunit gamma: ureA (A0J50_12380).
2-Oxoglutarate => L-Glutamate. L-Alanine + 2-Oxoglutarate <=> Pyruvate + L-Glutamate (R00258, EC 2.6.1.2). Catalysed by alanine-synthesizing transaminase: A0J50_10100.
2-Oxoglutarate => L-Glutamate. L-Aspartate + 2-Oxoglutarate <=> Oxaloacetate + L-Glutamate (R00355, EC 2.6.1.1). Catalysed by aspartate aminotransferase: A0J50_04655.

## Compounds on the reference map, across all species
CO2; Ammonia; L-Glutamate; 2-Oxoglutarate; L-Aspartate; L-Arginine; L-Glutamine; L-Ornithine; Urea; Fumarate; Carbamoyl phosphate; L-Citrulline; N-Acetylornithine; N-Acetyl-L-glutamate; Urea-1-carboxylate; N-Acetyl-L-glutamate 5-semialdehyde; N-(L-Arginino)succinate; N-Acetyl-L-glutamate 5-phosphate; N-Acetyl-L-citrulline; LysW-L-glutamate; LysW-L-glutamyl 5-phosphate; LysW-L-glutamate 5-semialdehyde; LysW-L-ornithine

Name of this pathway: Arginine biosynthesis - Acinetobacter sp. DUT-2
KEGG pathway acw00220
Class: Metabolism > Amino acid metabolism

## Modules complete in this genome
Ornithine biosynthesis, glutamate => ornithine (M00028)
Arginine biosynthesis, ornithine => arginine (M00844)

## Related pathways
Citrate cycle (TCA cycle); Pyrimidine metabolism; Alanine, aspartate and glutamate metabolism; Arginine and proline metabolism; D-Amino acid metabolism; Nitrogen metabolism
